Organism: Homo sapiens
Category: Metabolic

## Summary
A triglyceride (TG, triacylglycerol, TAG, or triacylglyceride) is an ester derived from glycerol and three fatty acids. Triglycerides are the main constituents of body fat in humans and other animals, as well as vegetable fat. They are also present in the blood to enable the bidirectional transference of adipose fat and blood glucose from the liver, and are a major component of human skin oils. (Wikipedia) De novo biosynthesis of triglycerides is also known as the phosphatidic acid pathway, and it is mainly associated with the liver and adipose tissue. All membrane-localized enzymes are coloured dark green in the image. First, dihydroxyacetone phosphate (or glycerone phosphate) from glycolysis is used by the cytosolic enzyme glycerol-3-phosphate dehydrogenase [NAD(+)] to synthesize sn-glycerol 3-phosphate. Second, the mitochondrial outer membrane enzyme glycerol-3-phosphate acyltransferase esterifies an acyl-group to the sn-1 position of sn-glycerol 3-phosphate to form 1-acyl-sn-glycerol 3-phosphate (lysophosphatidic acid or LPA). The next three steps are localized to the endoplasmic reticulum membrane. The enzyme 1-acyl-sn-glycerol-3-phosphate acyltransferase converts LPA into phosphatidic acid (1,2-diacyl-sn-glycerol 3-phosphate) by esterifying an acyl-group to the sn-2 position of the glycerol backbone. Next, magnesium-dependent phosphatidate phosphatase catalyzes the conversion of phosphatidic acid into diacylglycerol. Last, the enzyme diacylglycerol O-acyltransferase synthesizes triacylglycerol from diacylglycerol and a fatty acyl-CoA.

## Reactions
1. NADH + Dihydroxyacetone phosphate + Hydrogen Ion => NAD + Glycerol 3-phosphate; catalyst: Glycerol-3-phosphate dehydrogenase [NAD(+)], cytoplasmic (GPD1)
2. Palmityl-CoA + Glycerol 3-phosphate => Coenzyme A + LPA(16:0/0:0); catalyst: Glycerol-3-phosphate acyltransferase 1, mitochondrial (GPAM)
3. Oleoyl-CoA + LPA(16:0/0:0) => Coenzyme A + PA(16:0/18:1(9Z)); catalyst: 1-acyl-sn-glycerol-3-phosphate acyltransferase alpha (AGPAT1)
4. PA(16:0/18:1(9Z)) + Water => DG(16:0/18:1(9Z)/0:0) + Phosphate; catalyst: Phosphatidate phosphatase LPIN1 (LPIN1)
5. DG(16:0/18:1(9Z)/0:0) + Dihomo-gamma-Linolenoyl-CoA => Coenzyme A + TG(16:0/18:1(9Z)/20:3(8Z,11Z,14Z)); catalyst: Diacylglycerol O-acyltransferase 1 (DGAT1)

## Linked pathways
Glycolysis via Dihydroxyacetone phosphate

## Proteins
1-acyl-sn-glycerol-3-phosphate acyltransferase alpha (AGPAT1, Q99943); Diacylglycerol O-acyltransferase 1 (DGAT1, O75907); Glycerol-3-phosphate acyltransferase 1, mitochondrial (GPAM, Q9HCL2); Glycerol-3-phosphate dehydrogenase [NAD(+)], cytoplasmic (GPD1, P21695); Phosphatidate phosphatase LPIN1 (LPIN1, Q14693)

## Metabolites
Coenzyme A; DG(16:0/18:1(9Z)/0:0); Dihomo-gamma-Linolenoyl-CoA; Dihydroxyacetone phosphate; Glycerol 3-phosphate; Hydrogen Ion; LPA(16:0/0:0); NAD; NADH; Oleoyl-CoA; PA(16:0/18:1(9Z)); Palmityl-CoA; Phosphate; TG(16:0/18:1(9Z)/20:3(8Z,11Z,14Z)); Water

## References
PMID 18238778, PMID 21873652, PMID 16214399, PMID 8944226, PMID 24549054, PMID 7772607, PMID 14702039, PMID 17974005

Pathway: De Novo Triacylglycerol Biosynthesis TG(16:0/18:1(9Z)/20:3(8Z,11Z,14Z)) (SMP0032744, PW033644)